483.52 (emmamglass/PATHGENN): Glutathione metabolism
Organism: Neisseria cinerea
6 reactions and 6 genes.
The model file names no subsystems; reactions are grouped by the subsystem or pathway that their identifiers have in BiGG, VMH, KEGG or MetaCyc, so a group may be only a fragment of its pathway.
The model names genes by KEGG entries, such as ncz:NCTC10294_00927. These are probably homologs, not this organism's own genes.

- Cadaverine + S-Adenosylmethioninamine <-> Aminopropylcadaverine + H+ + 5-Methylthioadenosine in the cytosol. S-adenosylmethioninamine:cadaverine 3-aminopropyltransferase (EC 2.5.1.16), encoded by ncz:NCTC10294_00927.
- R-S-Cysteinylglycine + H2O <-> R-S-Alanine + Glycine in the cytosol. Cytosol Aminopeptidase (EC 3.4.11.1, 3.4.11.2, 3.4.11.23), encoded by ncz:NCTC10294_01210 or ncz:NCTC10294_01034.
- Cys-Gly + H2O <-> Glycine + L-Cysteine in the cytosol. L-cysteinylglycine dipeptidase (EC 3.4.11.1, 3.4.11.2, 3.4.11.23), encoded by ncz:NCTC10294_01210 or ncz:NCTC10294_01034.
- ATP + Glycine + gamma-Glutamylcysteine -> ADP + Phosphate + GSH + H+ in the cytosol. Glutathione Synthase (EC 6.3.2.3), encoded by ncz:NCTC10294_01024.
- ATP + L-Glutamate + L-Cysteine -> gamma-Glutamylcysteine + ADP + Phosphate + H+ in the cytosol. Gamma-Glutamylcysteine Synthetase (EC 6.3.2.2), encoded by ncz:NCTC10294_00671.
- NADP + Isocitrate -> NADPH + CO2 + 2-Oxoglutarate in the cytosol. Isocitrate Dehydrogenase (Nadp+) (EC 1.1.1.42), encoded by ncz:NCTC10294_00892.

Genes: ncz:NCTC10294_00927, ncz:NCTC10294_01210, ncz:NCTC10294_01034, ncz:NCTC10294_00892, ncz:NCTC10294_00671, ncz:NCTC10294_01024